Terpenoid backbone biosynthesis in Paraprevotella xylaniphila (metagenomic species pangenome msp_0097)
Subsystem of Gut microbiome atlas model msp_0097, a genome-scale metabolic model of Paraprevotella xylaniphila (metagenomic species pangenome msp_0097). It holds 18 reactions.
The model file names no subsystems; reactions are grouped by the subsystem or pathway that their identifiers have in BiGG, VMH, KEGG or MetaCyc, so a group may be only a fragment of its pathway.

- 2 NAD + CoA + Mevalonic acid <=> 2 NADH + 2 H+ + HMG-CoA in the cytosol. (R)-Mevalonate:NAD+ oxidoreductase (CoA-acetylating) (EC 1.1.1.88), no gene assigned.
- ATP + Mevalonic acid => ADP + 5-phosphomevalonate in the cytosol. ATP:(R)-mevalonate 5-phosphotransferase (EC 2.7.1.36), no gene assigned.
- ATP + 5-phosphomevalonate <=> ADP + 5-diphosphomevalonate in the cytosol. ATP:(R)-5-phosphomevalonate phosphotransferase (EC 2.7.4.2), no gene assigned.
- ATP + 5-diphosphomevalonate => ADP + Phosphate + CO2 + Isopentenyldiphosphate in the cytosol. ATP:(R)-5-diphosphomevalonate carboxy-lyase (dehydrating) (EC 4.1.1.33), no gene assigned.
- Isopentenyldiphosphate <=> DMAPP in the cytosol. Isopentenyl-diphosphate delta3-delta2-isomerase (EC 5.3.3.2), no gene assigned.
- Isopentenyldiphosphate + DMAPP => PPi + Geranyldiphosphate in the cytosol. Dimethylallyl-diphosphate:isopentenyl-diphosphate (EC 2.5.1.1, 2.5.1.10, 2.5.1.29), no gene assigned.
- Isopentenyldiphosphate + Geranyldiphosphate => PPi + Farnesyldiphosphate in the cytosol. Geranyl-diphosphate:isopentenyl-diphosphate geranyltrans-transferase (EC 2.5.1.1, 2.5.1.10, 2.5.1.29), no gene assigned.
- Isopentenyldiphosphate + Farnesyldiphosphate => PPi + Geranylgeranyl diphosphate in the cytosol. trans,trans-Farnesyl-diphosphate:isopentenyl-diphosphate (EC 2.5.1.29), no gene assigned.
- 7 Isopentenyldiphosphate + Farnesyldiphosphate => 7 PPi + all trans Decaprenyl diphosphate in the cytosol. decaprenyl synthase (EC 2.5.1.91), no gene assigned.
- 7 Isopentenyldiphosphate + trans,trans,cis-Geranylgeranyl diphosphate => 7 PPi + Bactoprenyl diphosphate in the cytosol. di-trans,poly-cis-Decaprenyl-diphosphate:isopentenyl-diphosphate (EC 2.5.1.31), no gene assigned.
- CTP + 2-C-methyl-D-erythritol4-phosphate <=> PPi + 4--cytidine5-diphospho-2-C-methyl-D-erythritol in the cytosol. CTP: 2-C-Methyl-D-erythritol 4-phosphate cytidylyltransferase (EC 2.7.7.60), no gene assigned.
- ATP + 4--cytidine5-diphospho-2-C-methyl-D-erythritol <=> ADP + 2-phospho-4--cytidine5-diphospho-2-C-methyl-D-erythritol in the cytosol. ATP: 4-(Cytidine 5'-diphospho)-2-C-methyl-D-erythritol (EC 2.7.1.148), no gene assigned.
- CMP + 2-C-methyl-D-erythritol2-4-cyclodiphosphate => 2-phospho-4--cytidine5-diphospho-2-C-methyl-D-erythritol in the cytosol. 2-Phospho-4-(cytidine 5'-diphospho)-2-C-methyl-D-erythritol (EC 4.6.1.12), no gene assigned.
- NADP + 2-C-methyl-D-erythritol4-phosphate <=> NADPH + H+ + 1-deoxy-D-xylulose5-phosphate in the cytosol. 1-Deoxy-D-xylulose-5-phosphate isomeroreductase (EC 1.1.1.267), no gene assigned.
- S-Adenosyl-L-methionine + Protein C-terminal S-farnesyl-L-cysteine => S-Adenosyl-homocysteine + Protein C-terminal S-farnesyl-L-cysteine methyl ester in the cytosol. S-Adenosyl-L-methionine:protein-C-terminal-S-farnesyl-L-cysteine (EC 2.1.1.100), no gene assigned.
- 2-C-methyl-D-erythritol2-4-cyclodiphosphate + 2 Reducedferredoxin <=> H2O + 1-Hydroxy-2-methyl-2-butenyl 4-diphosphate + 2 Oxidizedferredoxin in the cytosol. (E)-4-hydroxy-3-methylbut-2-en-1-yl-diphosphate:oxidized ferredoxinoxidoreductase (hydrating) (EC 1.17.7.1), no gene assigned.
- NADPH + H+ + 1-Hydroxy-2-methyl-2-butenyl 4-diphosphate => H2O + NADP + Isopentenyldiphosphate in the cytosol. isopentenyl-diphosphate:NAD(P)+ oxidoreductase (EC 1.17.1.2), no gene assigned.
- NADH + H+ + 1-Hydroxy-2-methyl-2-butenyl 4-diphosphate => H2O + NAD + DMAPP in the cytosol. 1-hydroxy-2-methyl-2-(E)-butenyl 4-diphosphate reductase (dmpp) (EC 1.17.1.2), no gene assigned.